# Metabolic pathways - Allobosea vestrisii (part 3 of 9)
KEGG pathway bves01100
Organism: Allobosea vestrisii (Prokaryotes > Bacteria > Alphaproteobacteria > Allobosea)
Genes are placed on KEGG's reference pathway by orthology. The organism may not use every step.

[Lipoic acid biosynthesis, plants and bacteria, octanoyl-ACP => dihydrolipoyl-E2/H (module M00881, complete in this genome)]
3) From the substrate of step 1: Octanoyl-[acp] <=> [Glycine cleavage system H]-N6-octanoyl-L-lysine. Octanoyl-[acp] + Glycine cleavage system H <=> [Glycine cleavage system H]-N6-octanoyl-L-lysine + Acyl-carrier protein (R12428, EC 2.3.1.181). Catalysed by lipoyl(octanoyl) transferase: lipB.
4) [Glycine cleavage system H]-N6-octanoyl-L-lysine <=> Dihydrolipoylprotein. [Glycine cleavage system H]-N6-octanoyl-L-lysine + [Fe-S] cluster scaffold protein carrying a [4Fe-4S]2+ cluster + 2 S-Adenosyl-L-methionine + 2 Reduced [2Fe-2S] ferredoxin + 8 H+ <=> Dihydrolipoylprotein + [Fe-S] cluster scaffold protein + 2 Hydrogen sulfide + 4 Fe2+ + 2 L-Methionine + 2 5'-Deoxyadenosine + 2 Oxidized [2Fe-2S] ferredoxin (R12424, EC 2.8.1.8). Catalysed by lipoyl synthase: lipA.

[Guanine ribonucleotide degradation, GMP => Urate (module M00959, complete in this genome)]
1) GMP <=> Guanosine. GMP + H2O <=> Guanosine + Orthophosphate (R01227, EC 3.1.3.5). Catalysed by 5'/3'-nucleotidase: QO058_19015, surE; 5'-nucleotidase / UDP-sugar diphosphatase: QO058_15360.
2) Guanosine <=> Guanine. Guanosine + Orthophosphate <=> Guanine + alpha-D-Ribose 1-phosphate (R02147, EC 2.4.2.1). Catalysed by purine-nucleoside phosphorylase: QO058_16700; purine-nucleoside/S-methyl-5'-thioadenosine phosphorylase / adenosine deaminase: pgeF.
3) Guanine <=> Xanthine. Guanine + H2O <=> Xanthine + Ammonia (R01676, EC 3.5.4.3). Catalysed by guanine deaminase: guaD (QO058_25060).
4) Xanthine <=> Urate. Reaction R02103 (xdhA, xdhB), as in step 7 of module M00958.

[Ectoine degradation, ectoine => aspartate (module M00919, complete in this genome)]
1) Ectoine <=> N(alpha)-Acetyl-L-2,4-diaminobutyrate. Ectoine + H2O <=> N(alpha)-Acetyl-L-2,4-diaminobutyrate (R09800, EC 3.5.4.44). Catalysed by ectoine hydrolase: doeA (QO058_09735), QO058_29735.
2) N(alpha)-Acetyl-L-2,4-diaminobutyrate <=> L-2,4-Diaminobutanoate. N(alpha)-Acetyl-L-2,4-diaminobutyrate + H2O <=> L-2,4-Diaminobutanoate + Acetate (R09801, EC 3.5.1.125). Catalysed by N2-acetyl-L-2,4-diaminobutanoate deacetylase: doeB (QO058_09730), QO058_10195, QO058_27775.
3) L-2,4-Diaminobutanoate <=> L-Aspartate 4-semialdehyde. L-Glutamate + L-Aspartate 4-semialdehyde <=> 2-Oxoglutarate + L-2,4-Diaminobutanoate (R06977, EC 2.6.1.76). Catalysed by L-2,4-diaminobutyrate transaminase: QO058_09700.
4) L-Aspartate 4-semialdehyde <=> L-Aspartate. L-Aspartate 4-semialdehyde + NAD+ + H2O <=> L-Aspartate + NADH + H+ (R09805, EC 1.2.1.-). Catalysed by aspartate-semialdehyde dehydrogenase: QO058_09705.

[Thiamine salvage pathway, HMP/HET => TMP (module M00899, complete in this genome)]
1) 5-(2-Hydroxyethyl)-4-methylthiazole <=> 4-Methyl-5-(2-phosphooxyethyl)thiazole. ATP + 5-(2-Hydroxyethyl)-4-methylthiazole <=> ADP + 4-Methyl-5-(2-phosphooxyethyl)thiazole (R04448, EC 2.7.1.50). Catalysed by hydroxyethylthiazole kinase: QO058_17820.
2) New starting compound: 4-Amino-5-hydroxymethyl-2-methylpyrimidine <=> 4-Amino-2-methyl-5-(phosphooxymethyl)pyrimidine. ATP + 4-Amino-5-hydroxymethyl-2-methylpyrimidine <=> ADP + 4-Amino-2-methyl-5-(phosphooxymethyl)pyrimidine (R03471, EC 2.7.1.49). Catalysed by hydroxymethylpyrimidine/phosphomethylpyrimidine kinase: thiD (QO058_25240).
3) 4-Amino-2-methyl-5-(phosphooxymethyl)pyrimidine <=> 4-Amino-5-hydroxymethyl-2-methylpyrimidine diphosphate. ATP + 4-Amino-2-methyl-5-(phosphooxymethyl)pyrimidine <=> ADP + 4-Amino-5-hydroxymethyl-2-methylpyrimidine diphosphate (R04509, EC 2.7.4.7). Catalysed by hydroxymethylpyrimidine/phosphomethylpyrimidine kinase: thiD.
4) 4-Amino-5-hydroxymethyl-2-methylpyrimidine diphosphate + 4-Methyl-5-(2-phosphooxyethyl)thiazole <=> Thiamin monophosphate. 4-Amino-5-hydroxymethyl-2-methylpyrimidine diphosphate + 4-Methyl-5-(2-phosphooxyethyl)thiazole <=> Diphosphate + Thiamin monophosphate (R03223, EC 2.5.1.3). Catalysed by thiamine-phosphate pyrophosphorylase: QO058_07470, thiE (QO058_17825).

[Serine biosynthesis, glycerate-3P => serine (module M00020, complete in this genome)]
1) 3-Phospho-D-glycerate <=> 3-Phosphonooxypyruvate. 3-Phospho-D-glycerate + NAD+ <=> 3-Phosphonooxypyruvate + NADH + H+ (R01513, EC 1.1.1.95). Catalysed by D-3-phosphoglycerate dehydrogenase / 2-oxoglutarate reductase: QO058_00080, serA (QO058_08125), serA (QO058_15125).
2) 3-Phosphonooxypyruvate <=> O-Phospho-L-serine. O-Phospho-L-serine + 2-Oxoglutarate <=> 3-Phosphonooxypyruvate + L-Glutamate (R04173, EC 2.6.1.52). Catalysed by phosphoserine aminotransferase: QO058_08120.
3) O-Phospho-L-serine <=> L-Serine. O-Phospho-L-serine + H2O <=> L-Serine + Orthophosphate (R00582, EC 3.1.3.3). Catalysed by phosphoserine phosphatase: serB (QO058_05515).

[Proline biosynthesis, glutamate => proline (module M00015, complete in this genome)]
1) L-Glutamate <=> L-Glutamyl 5-phosphate. ATP + L-Glutamate <=> ADP + L-Glutamyl 5-phosphate (R00239, EC 2.7.2.11). Catalysed by glutamate 5-kinase: proB (QO058_13405).
2) L-Glutamyl 5-phosphate <=> L-Glutamate 5-semialdehyde. L-Glutamate 5-semialdehyde + Orthophosphate + NADP+ <=> L-Glutamyl 5-phosphate + NADPH + H+ (R03313, EC 1.2.1.41). Catalysed by glutamate-5-semialdehyde dehydrogenase: QO058_13410.
3) L-Glutamate 5-semialdehyde <=> (S)-1-Pyrroline-5-carboxylate. L-Glutamate 5-semialdehyde <=> (S)-1-Pyrroline-5-carboxylate + H2O (R03314). Non-enzymatic.
4) (S)-1-Pyrroline-5-carboxylate <=> L-Proline. L-Proline + NADP+ <=> (S)-1-Pyrroline-5-carboxylate + NADPH + H+ (R01251, EC 1.5.1.2). Catalysed by pyrroline-5-carboxylate reductase: proC (QO058_06790).

[Phthalate degradation, phthalate => protocatechuate (module M00623, complete in this genome)]
1) Phthalate <=> cis-4,5-Dihydroxycyclohexa-1(6),2-diene-1,2-dicarboxylate. Phthalate + Oxygen + NADH + H+ <=> cis-4,5-Dihydroxycyclohexa-1(6),2-diene-1,2-dicarboxylate + NAD+ (R03630, EC 1.14.12.7). Catalysed by phthalate 4,5-dioxygenase: QO058_19460; phthalate 4,5-dioxygenase reductase component: QO058_19455.
2) cis-4,5-Dihydroxycyclohexa-1(6),2-diene-1,2-dicarboxylate <=> 4,5-Dihydroxyphthalate. cis-4,5-Dihydroxycyclohexa-1(6),2-diene-1,2-dicarboxylate + NAD+ <=> 4,5-Dihydroxyphthalate + NADH + H+ (R05275, EC 1.3.1.64). Catalysed by phthalate 4,5-cis-dihydrodiol dehydrogenase: QO058_19450.
3) 4,5-Dihydroxyphthalate <=> 3,4-Dihydroxybenzoate. 4,5-Dihydroxyphthalate <=> 3,4-Dihydroxybenzoate + CO2 (R01635, EC 4.1.1.55). Catalysed by 4,5-dihydroxyphthalate decarboxylase: QO058_19495, QO058_25635.

[Phosphatidylcholine (PC) biosynthesis, PE => PC (module M00091, complete in this genome)]
1) Phosphatidylethanolamine <=> Phosphatidyl-N-methylethanolamine. S-Adenosyl-L-methionine + Phosphatidylethanolamine <=> S-Adenosyl-L-homocysteine + Phosphatidyl-N-methylethanolamine (R02056, EC 2.1.1.17). Catalysed by phosphatidylethanolamine/phosphatidyl-N-methylethanolamine N-methyltransferase: QO058_11010, QO058_17145.
2) Phosphatidyl-N-methylethanolamine <=> Phosphatidyl-N-dimethylethanolamine. S-Adenosyl-L-methionine + Phosphatidyl-N-methylethanolamine <=> S-Adenosyl-L-homocysteine + Phosphatidyl-N-dimethylethanolamine (R03424, EC 2.1.1.71). Catalysed by phosphatidylethanolamine/phosphatidyl-N-methylethanolamine N-methyltransferase: QO058_11010, QO058_17145.
3) Phosphatidyl-N-dimethylethanolamine <=> Phosphatidylcholine. S-Adenosyl-L-methionine + Phosphatidyl-N-dimethylethanolamine <=> S-Adenosyl-L-homocysteine + Phosphatidylcholine (R01320, EC 2.1.1.71). Catalysed by phosphatidylethanolamine/phosphatidyl-N-methylethanolamine N-methyltransferase: QO058_11010, QO058_17145.

[Phosphatidylethanolamine (PE) biosynthesis, PA => PS => PE (module M00093, complete in this genome)]
1) Phosphatidate <=> CDP-diacylglycerol. CTP + Phosphatidate <=> Diphosphate + CDP-diacylglycerol (R01799, EC 2.7.7.41). Catalysed by phosphatidate cytidylyltransferase: QO058_01940, QO058_25965.
2) CDP-diacylglycerol <=> Phosphatidylserine. CDP-diacylglycerol + L-Serine <=> CMP + Phosphatidylserine (R01800, EC 2.7.8.8). Catalysed by CDP-diacylglycerol---serine O-phosphatidyltransferase: QO058_26345.
3) Phosphatidylserine <=> Phosphatidylethanolamine. Phosphatidylserine <=> Phosphatidylethanolamine + CO2 (R02055, EC 4.1.1.65). Catalysed by phosphatidylserine decarboxylase: QO058_26340.

[Arginine biosynthesis, ornithine => arginine (module M00844, complete in this genome)]
1) Carbamoyl phosphate + L-Ornithine <=> L-Citrulline. Carbamoyl phosphate + L-Ornithine <=> Orthophosphate + L-Citrulline (R01398, EC 2.1.3.3). Catalysed by ornithine carbamoyltransferase: argF (QO058_16875).
2) L-Citrulline + L-Aspartate <=> N-(L-Arginino)succinate. ATP + L-Citrulline + L-Aspartate <=> AMP + Diphosphate + N-(L-Arginino)succinate (R01954, EC 6.3.4.5). Catalysed by argininosuccinate synthase: QO058_21175.
3) N-(L-Arginino)succinate <=> L-Arginine + Fumarate. N-(L-Arginino)succinate <=> Fumarate + L-Arginine (R01086, EC 4.3.2.1). Catalysed by argininosuccinate lyase: argH (QO058_07710), argH (QO058_08715), QO058_22225.

[Cysteine biosynthesis, serine => cysteine (module M00021, complete in this genome)]
1) L-Serine <=> O-Acetyl-L-serine. L-Serine + Acetyl-CoA <=> O-Acetyl-L-serine + CoA (R00586, EC 2.3.1.30). Catalysed by serine O-acetyltransferase: cysE (QO058_03775).
2) O-Acetyl-L-serine + Hydrogen sulfide <=> L-Cysteine. O-Acetyl-L-serine + Hydrogen sulfide <=> L-Cysteine + Acetate (R00897, EC 2.5.1.47). Catalysed by cysteine synthase: QO058_05730, cysK (QO058_18310), QO058_24390, QO058_30595.

[GABA biosynthesis, eukaryotes, putrescine => GABA (module M00135, complete in this genome)]
1) Putrescine <=> N-Acetylputrescine. Reaction R01156. No gene is listed for this step.
2) N-Acetylputrescine <=> N4-Acetylaminobutanal. N-Acetylputrescine + H2O + Oxygen <=> N4-Acetylaminobutanal + Ammonia + Hydrogen peroxide (R04025, EC 1.4.3.4). Catalysed by monoamine oxidase: QO058_04390.
3) N4-Acetylaminobutanal <=> 4-Acetamidobutanoate. N4-Acetylaminobutanal + NAD+ + H2O <=> 4-Acetamidobutanoate + NADH + H+ (R05050, EC 1.2.1.3). Catalysed by aldehyde dehydrogenase (NAD+): QO058_11695, QO058_24170, QO058_26035.
4) 4-Acetamidobutanoate <=> 4-Aminobutanoate. Reaction R01987. No gene is listed for this step.

[Glutathione biosynthesis, glutamate => glutathione (module M00118, complete in this genome)]
1) L-Glutamate <=> gamma-L-Glutamyl-L-cysteine. ATP + L-Glutamate + L-Cysteine <=> ADP + Orthophosphate + gamma-L-Glutamyl-L-cysteine (R00894, EC 6.3.2.2). Catalysed by glutamate---cysteine ligase: QO058_22815; glutamate---cysteine ligase / carboxylate-amine ligase: QO058_22810.
2) gamma-L-Glutamyl-L-cysteine <=> Glutathione. ATP + gamma-L-Glutamyl-L-cysteine + Glycine <=> ADP + Orthophosphate + Glutathione (R00497, EC 6.3.2.3). Catalysed by glutathione synthase: gshB (QO058_16745).

[Proline degradation, proline => glutamate (module M00970, complete in this genome)]
1) L-Proline <=> (S)-1-Pyrroline-5-carboxylate. L-Proline + Quinone <=> (S)-1-Pyrroline-5-carboxylate + Hydroquinone (R01253, EC 1.5.5.2). Catalysed by RHH-type transcriptional regulator, proline utilization regulon repressor / proline dehydrogenase / delta 1-pyrroline-5-carboxylate dehydrogenase: putA (QO058_08090).
2) (S)-1-Pyrroline-5-carboxylate <=> L-Glutamate 5-semialdehyde. L-Glutamate 5-semialdehyde <=> (S)-1-Pyrroline-5-carboxylate + H2O (R03314). Non-enzymatic.
3) L-Glutamate 5-semialdehyde <=> L-Glutamate. L-Glutamate 5-semialdehyde + NADP+ + H2O <=> L-Glutamate + NADPH + H+ (R13148, EC 1.2.1.88). Catalysed by RHH-type transcriptional regulator, proline utilization regulon repressor / proline dehydrogenase / delta 1-pyrroline-5-carboxylate dehydrogenase: putA.

[UDP-GlcA/GalA biosynthesis, UDP-Glc => UDP-GlcA => UDP-GalA (module M00999, complete in this genome)]
1) UDP-glucose <=> UDP-glucuronate. UDP-glucose + H2O + 2 NAD+ <=> UDP-glucuronate + 2 NADH + 2 H+ (R00286, EC 1.1.1.22). Catalysed by UDPglucose 6-dehydrogenase: QO058_24695.
2) UDP-glucuronate <=> UDP-D-galacturonate (R01385, EC 5.1.3.6). Catalysed by UDP-glucuronate 4-epimerase: QO058_06195.

[Ethylmalonyl pathway (module M00373, partly present)]
1) Acetyl-CoA <=> Acetoacetyl-CoA. Reaction R00238 (QO058_08035, QO058_08525, QO058_13280, QO058_22605, bktB), as in step 28 of module M00087.
2) Acetoacetyl-CoA <=> (R)-3-Hydroxybutanoyl-CoA. (R)-3-Hydroxybutanoyl-CoA + NADP+ <=> Acetoacetyl-CoA + NADPH + H+ (R01977, EC 1.1.1.36). Catalysed by acetoacetyl-CoA reductase: phbB (QO058_13270).
3) (R)-3-Hydroxybutanoyl-CoA <=> Crotonoyl-CoA. (R)-3-Hydroxybutanoyl-CoA <=> Crotonoyl-CoA + H2O (R03027, EC 4.2.1.55). Catalysed by 3-hydroxybutyryl-CoA dehydratase: QO058_22650.
4) Crotonoyl-CoA <=> (2S)-Ethylmalonyl-CoA. (2S)-Ethylmalonyl-CoA + NADP+ <=> Crotonoyl-CoA + CO2 + NADPH + H+ (R09291, EC 1.3.1.85). Catalysed by crotonyl-CoA carboxylase/reductase: ccrA (QO058_26715).
5) (2S)-Ethylmalonyl-CoA <=> (2R)-Ethylmalonyl-CoA (R09979, EC 5.1.99.1). Catalysed by methylmalonyl-CoA/ethylmalonyl-CoA epimerase: mce (QO058_00280).
6) (2R)-Ethylmalonyl-CoA <=> (2S)-Methylsuccinyl-CoA. Reaction R09292. No gene is listed for this step.
7) (2S)-Methylsuccinyl-CoA <=> 2-Methylfumaryl-CoA. (2S)-Methylsuccinyl-CoA + Electron-transferring flavoprotein <=> 2-Methylfumaryl-CoA + Reduced electron-transferring flavoprotein (R09293, EC 1.3.8.12). Catalysed by (2S)-methylsuccinyl-CoA dehydrogenase: QO058_23685.
8) 2-Methylfumaryl-CoA <=> L-erythro-3-Methylmalyl-CoA. L-erythro-3-Methylmalyl-CoA <=> 2-Methylfumaryl-CoA + H2O (R05076, EC 4.2.1.148). Catalysed by 2-methylfumaryl-CoA hydratase: QO058_14900.
9) L-erythro-3-Methylmalyl-CoA <=> Propanoyl-CoA + Glyoxylate. Propanoyl-CoA + Glyoxylate <=> L-erythro-3-Methylmalyl-CoA (R00934, EC 4.1.3.24). Catalysed by malyl-CoA/(S)-citramalyl-CoA lyase: QO058_01020.
10) Glyoxylate <=> L-Malyl-CoA. L-Malyl-CoA <=> Acetyl-CoA + Glyoxylate (R00473, EC 4.1.3.24). Catalysed by malyl-CoA/(S)-citramalyl-CoA lyase: QO058_01020.
11) L-Malyl-CoA <=> (S)-Malate. Reaction R10612. No gene is listed for this step.
12) From the product of step 9: Propanoyl-CoA <=> (S)-Methylmalonyl-CoA. ATP + Propanoyl-CoA + HCO3- <=> ADP + Orthophosphate + (S)-Methylmalonyl-CoA (R01859, EC 6.4.1.3). Catalysed by propionyl-CoA carboxylase alpha subunit: QO058_03420.
13) (S)-Methylmalonyl-CoA <=> (R)-Methylmalonyl-CoA. (R)-Methylmalonyl-CoA <=> (S)-Methylmalonyl-CoA (R02765, EC 5.1.99.1). Catalysed by methylmalonyl-CoA/ethylmalonyl-CoA epimerase: mce.
14) (R)-Methylmalonyl-CoA <=> Succinyl-CoA (R00833, EC 5.4.99.2). Catalysed by methylmalonyl-CoA mutase: scpA (QO058_25235), QO058_25245.

[3-Hydroxypropionate bi-cycle (module M00376, partly present)]
1) Acetyl-CoA <=> Malonyl-CoA. Reaction R00742 (accC, QO058_13200, accD, accB, QO058_20825, QO058_20835), as in step 1 of module M00082.
2) Malonyl-CoA <=> 3-Oxopropanoate. Reaction R00740. No gene is listed for this step.
3) 3-Oxopropanoate <=> 3-Hydroxypropanoate. Reaction R09289. No gene is listed for this step.
4) 3-Hydroxypropanoate <=> 3-Hydroxypropionyl-CoA. Reaction R09286. No gene is listed for this step.
5) 3-Hydroxypropionyl-CoA <=> Propenoyl-CoA. 3-Hydroxypropionyl-CoA <=> Propenoyl-CoA + H2O (R03045, EC 4.2.1.17). Catalysed by enoyl-CoA hydratase: QO058_16545; 3-hydroxyacyl-CoA dehydrogenase / enoyl-CoA hydratase / 3-hydroxybutyryl-CoA epimerase: QO058_22610.
6) Propenoyl-CoA <=> Propanoyl-CoA. Propanoyl-CoA + NADP+ <=> Propenoyl-CoA + NADPH + H+ (R00919, EC 1.3.1.-). Catalysed by acrylyl-CoA reductase (NADPH): QO058_24305.
7) Propanoyl-CoA <=> (S)-Methylmalonyl-CoA. Reaction R01859 (QO058_03420), as in step 12 of module M00373.
8) (S)-Methylmalonyl-CoA <=> (R)-Methylmalonyl-CoA. Reaction R02765 (mce), as in step 13 of module M00373.
9) (R)-Methylmalonyl-CoA <=> Succinyl-CoA. Reaction R00833 (scpA, QO058_25245), as in step 14 of module M00373.
10) Succinyl-CoA <=> Succinate. Reaction R00406. No gene is listed for this step.
11) Succinate <=> Fumarate. Reaction R02164 (sdhA, QO058_14870, sdhC, sdhD), as in step 8 of module M00009.
12) Fumarate <=> (S)-Malate. Reaction R01082 (QO058_21485, QO058_01305, QO058_01310, fumC), as in step 9 of module M00009.
13) (S)-Malate <=> L-Malyl-CoA. Reaction R00406. No gene is listed for this step.
14) L-Malyl-CoA <=> Acetyl-CoA + Glyoxylate. Reaction R00473 (QO058_01020), as in step 10 of module M00373.
15) From the product of step 6: Propanoyl-CoA <=> L-erythro-3-Methylmalyl-CoA. Reaction R00934 (QO058_01020), as in step 9 of module M00373.
16) L-erythro-3-Methylmalyl-CoA <=> 2-Methylfumaryl-CoA. Reaction R05076 (QO058_14900), as in step 8 of module M00373.
17) 2-Methylfumaryl-CoA <=> 3-Methylfumaryl-CoA. Reaction R09283. No gene is listed for this step.
18) 3-Methylfumaryl-CoA <=> (3S)-Citramalyl-CoA. Reaction R09282. No gene is listed for this step.
19) (3S)-Citramalyl-CoA <=> Acetyl-CoA + Pyruvate (R00237, EC 4.1.3.25). Catalysed by malyl-CoA/(S)-citramalyl-CoA lyase: QO058_01020.

[Reductive pentose phosphate cycle (Calvin cycle) (module M00165, partly present)]
1) CO2 + D-Ribulose 1,5-bisphosphate <=> 3-Phospho-D-glycerate. Reaction R00024. No gene is listed for this step.
2) 3-Phospho-D-glycerate <=> 3-Phospho-D-glyceroyl phosphate. Reaction R01512 (QO058_07375), as in step 4 of module M00003.
3) 3-Phospho-D-glyceroyl phosphate <=> D-Glyceraldehyde 3-phosphate. Reaction R01061 (gap), as in step 5 of module M00003.
4) D-Glyceraldehyde 3-phosphate <=> Glycerone phosphate. Reaction R01015 (tpiA), as in step 6 of module M00003.
5) D-Glyceraldehyde 3-phosphate + Glycerone phosphate <=> D-Fructose 1,6-bisphosphate. Reaction R01068 (fba), as in step 7 of module M00003.
6) D-Fructose 1,6-bisphosphate <=> D-Fructose 6-phosphate. Reaction R00762 (glpX), as in step 8 of module M00003.
7) D-Fructose 6-phosphate + D-Glyceraldehyde 3-phosphate <=> D-Erythrose 4-phosphate + D-Xylulose 5-phosphate. Reaction R01067 (tkt), as in step 8 of module M00004.
8) D-Erythrose 4-phosphate + Glycerone phosphate <=> Sedoheptulose 1,7-bisphosphate. Sedoheptulose 1,7-bisphosphate <=> Glycerone phosphate + D-Erythrose 4-phosphate (R01829, EC 4.1.2.13). Catalysed by fructose-bisphosphate aldolase, class II: fba.
9) From the product of step 7: D-Erythrose 4-phosphate + D-Fructose 6-phosphate <=> Sedoheptulose 7-phosphate + D-Glyceraldehyde 3-phosphate. Reaction R08575 (tal), as in step 7 of module M00004.
10) From the product of step 8: Sedoheptulose 1,7-bisphosphate <=> Sedoheptulose 7-phosphate. Sedoheptulose 1,7-bisphosphate + H2O <=> Sedoheptulose 7-phosphate + Orthophosphate (R01845, EC 3.1.3.11, 3.1.3.37). Catalysed by fructose-1,6-bisphosphatase II / sedoheptulose-1,7-bisphosphatase: glpX.
11) Sedoheptulose 7-phosphate + D-Glyceraldehyde 3-phosphate <=> D-Ribose 5-phosphate + D-Xylulose 5-phosphate. Reaction R01641 (tkt), as in step 6 of module M00004.
12) D-Ribose 5-phosphate <=> D-Ribulose 5-phosphate. Reaction R01056 (rpiA), as in step 5 of module M00004.
13) From the product of step 11: D-Xylulose 5-phosphate <=> D-Ribulose 5-phosphate. Reaction R01529 (rpe), as in step 4 of module M00004.
14) D-Ribulose 5-phosphate <=> D-Ribulose 1,5-bisphosphate. Reaction R01523. No gene is listed for this step.

[Cobalamin biosynthesis, aerobic, uroporphyrinogen III => precorrin 2 => cobyrinate a,c-diamide (module M00925, partly present)]
1) Uroporphyrinogen III <=> Precorrin 2. 2 S-Adenosyl-L-methionine + Uroporphyrinogen III <=> 2 S-Adenosyl-L-homocysteine + Precorrin 2 (R03194, EC 2.1.1.107). Catalysed by uroporphyrin-III C-methyltransferase / precorrin-2 dehydrogenase / sirohydrochlorin ferrochelatase: cysG (QO058_01150).
2) Precorrin 2 <=> Precorrin 3A. S-Adenosyl-L-methionine + Precorrin 2 <=> S-Adenosyl-L-homocysteine + Precorrin 3A + H+ (R03948, EC 2.1.1.130). Catalysed by precorrin-2/cobalt-factor-2 C20-methyltransferase: QO058_18385.
3) Precorrin 3A <=> Precorrin 3B. Precorrin 3A + Oxygen + NADH + H+ <=> Precorrin 3B + NAD+ + H2O (R05217, EC 1.14.13.83). Catalysed by precorrin-3B synthase: cobG (QO058_18395).
4) Precorrin 3B <=> Precorrin 4. S-Adenosyl-L-methionine + Precorrin 3B <=> S-Adenosyl-L-homocysteine + Precorrin 4 (R05180, EC 2.1.1.131). Catalysed by precorrin-3B C17-methyltransferase / cobalt-factor III methyltransferase: cobJ (QO058_18380).
5) Precorrin 4 <=> Precorrin 5. S-Adenosyl-L-methionine + Precorrin 4 <=> S-Adenosyl-L-homocysteine + Precorrin 5 (R05181, EC 2.1.1.133). Catalysed by precorrin-4/cobalt-precorrin-4 C11-methyltransferase: cobM (QO058_18360).
6) Precorrin 5 <=> Precorrin 6X. Precorrin 6X + Acetate + S-Adenosyl-L-homocysteine <=> Precorrin 5 + S-Adenosyl-L-methionine + H2O (R05219, EC 2.1.1.152). Catalysed by precorrin-6A synthase: cobF (QO058_25620).
7) Precorrin 6X <=> Precorrin 6Y. Precorrin 6Y + NADP+ <=> Precorrin 6X + NADPH + H+ (R05150, EC 1.3.1.54). Catalysed by precorrin-6A/cobalt-precorrin-6A reductase: QO058_18375.
8) Precorrin 6Y <=> Precorrin 8X. 2 S-Adenosyl-L-methionine + Precorrin 6Y <=> 2 S-Adenosyl-L-homocysteine + Precorrin 8X + CO2 (R05149, EC 2.1.1.132). Catalysed by precorrin-6B C5,15-methyltransferase / cobalt-precorrin-6B C5,C15-methyltransferase: cbiE (QO058_18370).
9) Precorrin 8X <=> Hydrogenobyrinate (R05177, EC 5.4.99.61). Catalysed by precorrin-8X/cobalt-precorrin-8 methylmutase: QO058_18390.
10) Hydrogenobyrinate <=> Hydrogenobyrinate a,c diamide. Hydrogenobyrinate + 2 L-Glutamine + 2 ATP + 2 H2O <=> Hydrogenobyrinate a,c diamide + 2 Orthophosphate + 2 L-Glutamate + 2 ADP (R05224, EC 6.3.5.9). Catalysed by cobyrinic acid a,c-diamide synthase: QO058_18355.
11) Hydrogenobyrinate a,c diamide <=> Cob(II)yrinate a,c diamide. Hydrogenobyrinate a,c diamide + Cobalt ion + ATP + H2O <=> Cob(II)yrinate a,c diamide + Orthophosphate + ADP + H+ (R05227, EC 6.6.1.2). Catalysed by cobaltochelatase CobN: cobN (QO058_18400); cobaltochelatase CobS: cobS (QO058_12965); cobaltochelatase CobT: cobT (QO058_12950).

[Cobalamin biosynthesis, anaerobic, uroporphyrinogen III => sirohydrochlorin => cobyrinate a,c-diamide (module M00924, partly present)]
1) Uroporphyrinogen III <=> Precorrin 2. Reaction R03194 (cysG), as in step 1 of module M00925.
2) Precorrin 2 <=> Sirohydrochlorin. Precorrin 2 + NAD+ <=> Sirohydrochlorin + NADH + H+ (R03947, EC 1.3.1.76). Catalysed by uroporphyrin-III C-methyltransferase / precorrin-2 dehydrogenase / sirohydrochlorin ferrochelatase: cysG.
3) Sirohydrochlorin <=> Cobalt-sirohydrochlorin. Reaction R05807. No gene is listed for this step.
4) Cobalt-sirohydrochlorin <=> Cobalt-factor III. Cobalt-sirohydrochlorin + S-Adenosyl-L-methionine <=> Cobalt-factor III + S-Adenosyl-L-homocysteine (R05808, EC 2.1.1.151). Catalysed by precorrin-2/cobalt-factor-2 C20-methyltransferase: QO058_18385.
5) Cobalt-factor III <=> Cobalt-precorrin 4. S-Adenosyl-L-methionine + Cobalt-factor III + Reduced acceptor <=> S-Adenosyl-L-homocysteine + Cobalt-precorrin 4 + Acceptor (R11580, EC 2.1.1.272). Catalysed by precorrin-3B C17-methyltransferase / cobalt-factor III methyltransferase: cobJ.
6) Cobalt-precorrin 4 <=> Cobalt-precorrin 5A. Cobalt-precorrin 4 + S-Adenosyl-L-methionine <=> Cobalt-precorrin 5A + S-Adenosyl-L-homocysteine (R05810, EC 2.1.1.271). Catalysed by precorrin-4/cobalt-precorrin-4 C11-methyltransferase: cobM.
7) Cobalt-precorrin 5A <=> Cobalt-precorrin 5B. Cobalt-precorrin 5A + H2O <=> Cobalt-precorrin 5B + Acetaldehyde (R07772, EC 3.7.1.12). Catalysed by cobalt-precorrin 5A hydrolase: QO058_18365.
8) Cobalt-precorrin 5B <=> Cobalt-precorrin 6. Reaction R07773. No gene is listed for this step.
9) Cobalt-precorrin 6 <=> Cobalt-dihydro-precorrin 6. Cobalt-precorrin 6 + NADH + H+ <=> Cobalt-dihydro-precorrin 6 + NAD+ (R05812, EC 1.3.1.106). Catalysed by precorrin-6A/cobalt-precorrin-6A reductase: QO058_18375.
10) Cobalt-dihydro-precorrin 6 <=> Cobalt-precorrin 7. Cobalt-dihydro-precorrin 6 + S-Adenosyl-L-methionine <=> Cobalt-precorrin 7 + S-Adenosyl-L-homocysteine + CO2 (R07774, EC 2.1.1.196). Catalysed by precorrin-6B C5,15-methyltransferase / cobalt-precorrin-6B C5,C15-methyltransferase: cbiE.
11) Cobalt-precorrin 7 <=> Cobalt-precorrin 8. Cobalt-precorrin 7 + S-Adenosyl-L-methionine <=> Cobalt-precorrin 8 + S-Adenosyl-L-homocysteine (R07775, EC 2.1.1.289). Catalysed by precorrin-6B C5,15-methyltransferase / cobalt-precorrin-6B C5,C15-methyltransferase: cbiE.
12) Cobalt-precorrin 8 <=> Cobyrinate (R05814, EC 5.4.99.60). Catalysed by precorrin-8X/cobalt-precorrin-8 methylmutase: QO058_18390.
13) Cobyrinate <=> Cob(II)yrinate a,c diamide. Cobyrinate + 2 L-Glutamine + 2 ATP + 2 H2O <=> Cob(II)yrinate a,c diamide + 2 L-Glutamate + 2 ADP + 2 Orthophosphate (R05815, EC 6.3.5.11). Catalysed by cobyrinic acid a,c-diamide synthase: QO058_18355.

[KDO2-lipid A biosynthesis, Raetz pathway, LpxL-LpxM type (module M00060, partly present)]
1) UDP-N-acetyl-alpha-D-glucosamine <=> UDP-3-O-(3-hydroxytetradecanoyl)-N-acetylglucosamine. (3R)-3-Hydroxytetradecanoyl-[acyl-carrier protein] + UDP-N-acetyl-alpha-D-glucosamine <=> Acyl-carrier protein + UDP-3-O-(3-hydroxytetradecanoyl)-N-acetylglucosamine (R04567, EC 2.3.1.129). Catalysed by UDP-N-acetylglucosamine acyltransferase: lpxA (QO058_01910).
2) UDP-3-O-(3-hydroxytetradecanoyl)-N-acetylglucosamine <=> UDP-3-O-(3-hydroxytetradecanoyl)-D-glucosamine. UDP-3-O-(3-hydroxytetradecanoyl)-N-acetylglucosamine + H2O <=> UDP-3-O-(3-hydroxytetradecanoyl)-D-glucosamine + Acetate (R04587, EC 3.5.1.108). Catalysed by UDP-3-O-[3-hydroxymyristoyl] N-acetylglucosamine deacetylase: lpxC (QO058_05835).
3) UDP-3-O-(3-hydroxytetradecanoyl)-D-glucosamine <=> UDP-2,3-bis(3-hydroxytetradecanoyl)glucosamine. UDP-3-O-(3-hydroxytetradecanoyl)-D-glucosamine + (3R)-3-Hydroxytetradecanoyl-[acyl-carrier protein] <=> UDP-2,3-bis(3-hydroxytetradecanoyl)glucosamine + Acyl-carrier protein (R04550, EC 2.3.1.191). Catalysed by UDP-3-O-[3-hydroxymyristoyl] glucosamine N-acyltransferase: lpxD (QO058_01920).
4) UDP-2,3-bis(3-hydroxytetradecanoyl)glucosamine <=> Lipid X. UDP-2,3-bis(3-hydroxytetradecanoyl)glucosamine + H2O <=> UMP + Lipid X (R04549, EC 3.6.1.54). Catalysed by UDP-2,3-diacylglucosamine hydrolase: lpxI (QO058_01905).
5) UDP-2,3-bis(3-hydroxytetradecanoyl)glucosamine + Lipid X <=> Lipid A disaccharide. UDP-2,3-bis(3-hydroxytetradecanoyl)glucosamine + Lipid X <=> UDP + Lipid A disaccharide (R04606, EC 2.4.1.182). Catalysed by lipid-A-disaccharide synthase: QO058_01900.
6) Lipid A disaccharide <=> 2,3,2'3'-Tetrakis(3-hydroxytetradecanoyl)-D-glucosaminyl-1,6-beta-D-glucosamine 1,4'-bisphosphate. ATP + Lipid A disaccharide <=> ADP + 2,3,2'3'-Tetrakis(3-hydroxytetradecanoyl)-D-glucosaminyl-1,6-beta-D-glucosamine 1,4'-bisphosphate (R04657, EC 2.7.1.130). Catalysed by tetraacyldisaccharide 4'-kinase: lpxK (QO058_22765).
7) 2,3,2'3'-Tetrakis(3-hydroxytetradecanoyl)-D-glucosaminyl-1,6-beta-D-glucosamine 1,4'-bisphosphate <=> 3-Deoxy-D-manno-octulosonyl-lipid IV(A). 2,3,2'3'-Tetrakis(3-hydroxytetradecanoyl)-D-glucosaminyl-1,6-beta-D-glucosamine 1,4'-bisphosphate + CMP-3-deoxy-D-manno-octulosonate <=> 3-Deoxy-D-manno-octulosonyl-lipid IV(A) + CMP (R04658, EC 2.4.99.12). Catalysed by 3-deoxy-D-manno-octulosonic-acid transferase: QO058_22770.
8) 3-Deoxy-D-manno-octulosonyl-lipid IV(A) <=> KDO2-lipid IVA. 3-Deoxy-D-manno-octulosonyl-lipid IV(A) + CMP-3-deoxy-D-manno-octulosonate <=> KDO2-lipid IVA + CMP (R05074, EC 2.4.99.13). Catalysed by 3-deoxy-D-manno-octulosonic-acid transferase: QO058_22770.
9) KDO2-lipid IVA <=> Lauroyl-KDO2-lipid IV(A). Dodecanoyl-[acyl-carrier protein] + KDO2-lipid IVA <=> Lauroyl-KDO2-lipid IV(A) + Acyl-carrier protein (R05146, EC 2.3.1.241). Catalysed by Kdo2-lipid IVA lauroyltransferase/acyltransferase: QO058_15715.
10) Lauroyl-KDO2-lipid IV(A) <=> KDO2-lipid A. Reaction R05075. No gene is listed for this step.

[Dicarboxylate-hydroxybutyrate cycle (module M00374, partly present)]
1) Acetyl-CoA <=> Pyruvate. Reaction R01196. No gene is listed for this step.
2) Pyruvate <=> Phosphoenolpyruvate. Reaction R00199. No gene is listed for this step.
3) Phosphoenolpyruvate <=> Oxaloacetate. Orthophosphate + Oxaloacetate <=> H2O + Phosphoenolpyruvate + CO2 (R00345, EC 4.1.1.31). Catalysed by phosphoenolpyruvate carboxylase: QO058_04010.
4) Oxaloacetate <=> (S)-Malate. Reaction R00342 (mdh), as in step 10 of module M00009.
5) (S)-Malate <=> Fumarate. Reaction R01082 (QO058_21485, QO058_01305, QO058_01310, fumC), as in step 9 of module M00009.
6) Fumarate <=> Succinate. Reaction R02164 (sdhA, QO058_14870, sdhC, sdhD), as in step 8 of module M00009.
7) Succinate <=> Succinyl-CoA. Reaction R00405 (sucD, sucC), as in step 7 of module M00009.
8) Succinyl-CoA <=> Succinate semialdehyde. Reaction R09280. No gene is listed for this step.
9) Succinate semialdehyde <=> 4-Hydroxybutanoic acid. Reaction R09281. No gene is listed for this step.
10) 4-Hydroxybutanoic acid <=> 4-Hydroxybutyryl-CoA. Reaction R09279. No gene is listed for this step.
11) 4-Hydroxybutyryl-CoA <=> Crotonoyl-CoA. 4-Hydroxybutyryl-CoA <=> Crotonoyl-CoA + H2O (R10782, EC 4.2.1.120). Catalysed by 4-hydroxybutyryl-CoA dehydratase / vinylacetyl-CoA-Delta-isomerase: QO058_18135.
12) Crotonoyl-CoA <=> (S)-3-Hydroxybutanoyl-CoA. Reaction R03026 (QO058_16545, QO058_22610), as in step 26 of module M00087.
13) (S)-3-Hydroxybutanoyl-CoA <=> Acetoacetyl-CoA. Reaction R01975 (QO058_22610, QO058_08530), as in step 27 of module M00087.
14) Acetoacetyl-CoA <=> Acetyl-CoA. Reaction R00238 (QO058_08035, QO058_08525, QO058_13280, QO058_22605, bktB), as in step 28 of module M00087.

[Glycolysis (Embden-Meyerhof pathway), glucose => pyruvate (module M00001, partly present)]
1) alpha-D-Glucose <=> alpha-D-Glucose 6-phosphate. ATP + alpha-D-Glucose <=> ADP + alpha-D-Glucose 6-phosphate (R01786, EC 2.7.1.2). Catalysed by glucokinase: QO058_07020; glucokinase: QO058_09665.
2) alpha-D-Glucose 6-phosphate <=> D-Fructose 6-phosphate. Reaction R13199 (pgi), as in step 9 of module M00004.
3) D-Fructose 6-phosphate <=> D-Fructose 1,6-bisphosphate. Reaction R00756 or R05805. No gene is listed for this step.
4) D-Fructose 1,6-bisphosphate <=> Glycerone phosphate + D-Glyceraldehyde 3-phosphate. Reaction R01068 (fba), as in step 7 of module M00003.
5) Glycerone phosphate <=> D-Glyceraldehyde 3-phosphate. Reaction R01015 (tpiA), as in step 6 of module M00003.
6) D-Glyceraldehyde 3-phosphate <=> 3-Phospho-D-glyceroyl phosphate. Reaction R01061 (gap), as in step 5 of module M00003.
7) 3-Phospho-D-glyceroyl phosphate <=> 3-Phospho-D-glycerate. Reaction R01512 (QO058_07375), as in step 4 of module M00003.
8) 3-Phospho-D-glycerate <=> 2-Phospho-D-glycerate. Reaction R01518 (gpmI), as in step 3 of module M00003.
9) 2-Phospho-D-glycerate <=> Phosphoenolpyruvate. Reaction R00658 (eno), as in step 2 of module M00003.
10) Phosphoenolpyruvate <=> Pyruvate. ATP + Pyruvate <=> ADP + Phosphoenolpyruvate (R00200, EC 2.7.1.40). Catalysed by pyruvate kinase: pyk (QO058_08835).

[Cobalamin biosynthesis, cobyrinate a,c-diamide => cobalamin (module M00122, partly present)]
1) Cob(II)yrinate a,c diamide <=> Adenosyl cobyrinate a,c diamide. 2 ATP + 2 Cob(II)yrinate a,c diamide + [Reduced NADPH---hemoprotein reductase] <=> 2 Triphosphate + 2 Adenosyl cobyrinate a,c diamide + [Oxidized NADPH---hemoprotein reductase] (R12184, EC 2.5.1.17). Catalysed by cob(I)alamin adenosyltransferase: QO058_14790; cob(I)alamin adenosyltransferase: cobO (QO058_18430).
2) Adenosyl cobyrinate a,c diamide <=> Adenosyl cobyrinate hexaamide. Adenosyl cobyrinate a,c diamide + 4 L-Glutamine + 4 ATP + 4 H2O <=> Adenosyl cobyrinate hexaamide + 4 L-Glutamate + 4 Orthophosphate + 4 ADP (R05225, EC 6.3.5.10). Catalysed by adenosylcobyric acid synthase: QO058_16350.
